bile acid 7alpha-dehydroxylation in an organism or community that the file does not name
Subsystem of L_lactis_310 (DriesClose/Validation-PaRMMoSaHN), a genome-scale metabolic model of an organism or community that the file does not name. It holds 6 reactions and 2 genes.

1. 3alpha-Hydroxy-5beta-cholanate:NAD+ oxidoreductase (rxn02890_c0), EC 1.1.1.52
   NAD + Lithocholate ⇌ H+ + NADH + 3-Oxo-5beta-cholanate  (cytosol)
   Genes: MAHDIM_05655

2. 3,7,12-trioxo-5beta-cholanate dehydrogenase (rxn21854_c0), EC 1.1.1.52
   NAD + Cholate ⇌ H+ + NADH + (5beta,7alpha,12alpha)-7,12-dihydroxy-3-oxocholan-24-oate  (cytosol)
   Genes: MAHDIM_05655

3. rxn43871_c0, EC 1.3.1.114
   H+ + NADH + 12-alpha-hydroxy-3 oxochol-4-enoate → NAD + (5beta,12alpha)-12-hydroxy-3-oxocholan-24-oate  (cytosol)
   Genes: MAHDIM_01915

4. 3alpha-hydroxycholanate dehydrogenase (NAD+) utilizing DCA (rxn45097_c0)
   NAD + Deoxycholate ⇌ H+ + NADH + (5beta,12alpha)-12-hydroxy-3-oxocholan-24-oate  (cytosol)
   Genes: MAHDIM_05655

5. 3-alpha hydroxysteroid dehydrogenase, NAD+ dependent (rxn90075_c0), EC 1.1.1.52
   NAD [cytosol] + Cholate [extracellular space] ⇌ H+ [cytosol] + NADH [cytosol] + (5beta,7alpha,12alpha)-7,12-dihydroxy-3-oxocholan-24-oate [extracellular space]
   Genes: MAHDIM_05655

6. 3-dehydro-bile acid Δ4,6-reductase (rxn90082_c0), EC 1.3.1.114
   H+ + NADH + 3-oxochol-4-en-24-oate-c0 → NAD + 3-Oxo-5beta-cholanate  (cytosol)
   Genes: MAHDIM_01915

Genes: MAHDIM_05655, MAHDIM_01915